Bacillota_E_sp_3 (MetabioinfomicsLab/Sanguineti_2025_code): map00920
Organism: an organism or community that the file does not name
18 reactions and 6 genes.

reaction | equation | compartment | EC | gene rule | PMID
ATP phosphohydrolase (protein-secreting) | H2O + ATP → ADP + Phosphate + H+ | cytosol | 3.6.3.3 | mca_mca_bin_173119_contig_53402_1796_51 or mca_mca_bin_173119_contig_95932_2200_1274 | -
O3-Acetyl-L-serine acetate-lyase (adding hydrogen sulfide) | O-Acetyl-L-serine + H2S2O3 ⇌ H+ + Acetate + S-sulfocysteine | cytosol | 2.5.1.47 | mca_mca_bin_173119_contig_143898_4430_3507 | -
O-Acetyl-L-homoserine succinate-lyase (adding cysteine) | O-Acetyl-L-homoserine + L-Cysteine ⇌ H+ + Acetate + Cystathionine | cytosol | 4.2.99.9, 2.5.1.48 | mca_mca_bin_173119_contig_155851_1358_2527 | -
O-Acetylhomoserine succinate-lyase (adding cysteine) | Selenocysteine + O-Acetylhomoserine ⇌ H+ + Acetate + Selenocystathionine | cytosol | 4.2.99.9, 2.5.1.48 | mca_mca_bin_173119_contig_155851_1358_2527 | -
cysteine synthase (Selenide) | O-Acetyl-L-serine + Selenide ⇌ H+ + Acetate + L-Selenocysteine | cytosol | 2.5.1.47 | mca_mca_bin_173119_contig_143898_4430_3507 | -
O4-succinyl-L-homoserine:L-selenocysteine Se-(3-amino-3-carboxypropyl)transferase | Selenocysteine + O-Succinylhomoserine ⇌ H+ + Succinate + Selenocystathionine | cytosol | 4.2.99.9, 2.5.1.48 | mca_mca_bin_173119_contig_155851_1358_2527 | -
O-Succinyl-L-homoserine succinate-lyase (adding cysteine) | H+ + Cystathionine + Succinate ⇌ L-Cysteine + O-Succinyl-L-homoserine | cytosol | 4.2.99.9, 2.5.1.48 | mca_mca_bin_173119_contig_155851_1358_2527 | -
O-Succinyl-L-homoserine succinate-lyase (adding cysteine) | L-Cysteine + O-Succinyl-L-homoserine ⇌ H+ + Succinate + (2R)-2-azaniumyl-4-{[(2R)-2-azaniumyl-2-carboxylatoethyl]sulfanyl}butanoate | cytosol | 4.2.99.9, 2.5.1.48 | mca_mca_bin_173119_contig_155851_1358_2527 | -
O4-succinyl-L-homoserine:hydrogen sulfide S-(3-amino-3-carboxypropyl)transferase | H2S + O-Succinyl-L-homoserine ⇌ Homocysteine + Succinate | cytosol | 4.2.99.9, 2.5.1.48 | mca_mca_bin_173119_contig_155851_1358_2527 | -
L-homocysteine hydrogen-sulfide-lyase (deaminating; 2-oxobutanoate-forming) | H2O + Homocysteine → H+ + NH3 + H2S + 2-Oxobutyrate | cytosol | 4.4.1.2 | mca_mca_bin_173119_contig_155851_1382_2536 | -
O3-acetyl-L-serine:hydrogen-sulfide 2-amino-2-carboxyethyltransferase | H2S + O-Acetyl-L-serine → Acetate + L-Cysteine | cytosol | 2.5.1.47 | - | -
L-homocysteine hydrogen-sulfide-lyase | Homocysteine ⇌ H+ + H2S + 2-Aminobut-2-enoate | cytosol | 4.4.1.2 | mca_mca_bin_173119_contig_155851_1382_2536 | -
2-Aminobut-2-enoate aminohydrolase (spontaneous) | H2O + 2-Aminobut-2-enoate → NH3 + 2-Oxobutyrate | cytosol | 4.4.1.2 | mca_mca_bin_173119_contig_155851_1382_2536 | -
O-succinylhomoserine lyase (methanethiol) | MTTL + O-Succinyl-L-homoserine → H+ + L-Methionine + Succinate | cytosol | 4.2.99.9, 2.5.1.48 | mca_mca_bin_173119_contig_155851_1358_2527 | -
O-phosphorylhomoserine:selenocysteine Se-(3-amino-3-carboxypropyl)transferase | Selenocysteine + O-Phosphorylhomoserine ⇌ Phosphate + H+ + Selenocystathionine | cytosol | 4.2.99.9, 2.5.1.48 | mca_mca_bin_173119_contig_155851_1358_2527 | -
O3-Acetyl-L-serine acetate-lyase (adding hydrogen sulfide) | O-Acetyl-L-serine + Selenide → H+ + Acetate + Selenocysteine | cytosol | 2.5.1.47 | mca_mca_bin_173119_contig_143898_4430_3507 | -
O-phosphorylhomoserine:selenocysteine Se-(3-amino-3-carboxypropyl)transferase | Selenocysteine + O-Phospho-L-homoserine → Phosphate + Selenocystathionine | cytosol | 4.2.99.9, 2.5.1.48 | mca_mca_bin_173119_contig_155851_1358_2527 | -
O3-acetyl-L-serine:thiosulfate 2-amino-2-carboxyethyltransferase (reducing, L-cysteine-forming) | O-Acetyl-L-serine + H2S2O3 + trdrd → H+ + Acetate + L-Cysteine + trdox + Sulfite | cytosol | 2.5.1.49 | mca_mca_bin_173119_contig_143898_4430_3507 or mca_mca_bin_173119_contig_155851_1370_2533 | -

Genes: mca_mca_bin_173119_contig_53402_1796_51, mca_mca_bin_173119_contig_95932_2200_1274, mca_mca_bin_173119_contig_155851_1382_2536, mca_mca_bin_173119_contig_155851_1358_2527, mca_mca_bin_173119_contig_143898_4430_3507, mca_mca_bin_173119_contig_155851_1370_2533